One subsystem of AGORA2 Salmonella enterica subsp enterica serovar Choleraesuis str, a genome-scale metabolic model of Salmonella enterica subsp enterica serovar Choleraesuis str, version 2.01: 8 reactions and 11 genes.

- L-Carnitinyl-CoA ⇌ crotonobetainyl-CoA + Water in the cytosol. Carnityl-CoA dehydratse (EC 4.2.1.149), encoded by WP_000004383.1 or SEEC0708_RS19130. MetaNetX MNXR20191.
- 2,3-Dihydroxybenzoate + ATP + proton → (2,3-Dihydroxybenzoyl)adenylate + Diphosphate in the cytosol. 2,3-dihydroxybenzoate adenylate synthase (EC 2.7.7.58), encoded by SEEC0708_RS16325. MetaNetX MNXR1543.
- Malonate + proton → Acetate + Carbon dioxide in the cytosol. Malonate decarboxylase (EC 4.1.1.89), encoded by unknown genes and WP_000679050.1 and unknown genes. MetaNetX MNXR8903.
- L-Arginyl-Protein + Water + proton ⇌ Ammonium + Protein L-citrulline in the cytosol. Protein arginine iminohydrolase, encoded by SEEC0708_RS16755.
- Nicotinamide adenine dinucleotide phosphate + Protein dithiol ⇌ proton + Nicotinamide adenine dinucleotide phosphate - reduced + Protein disulfide in the cytosol. NADPH protein-disulfide oxidoreductase, encoded by SEEC0708_RS20815. MetaNetX MNXR7442.
- Ubiquinone-8 + Tricarballylate → cis-Aconitate + Ubiquinol-8 in the cytosol. Tricarballylate oxidase, encoded by SEEC0708_RS15850 and SEEC0708_RS15845. MetaNetX MNXR80843.
- ATP + Dephospho-CoA + proton ⇌ Adenine + 2-(5-triphosphoribosyl)-3-dephospho-CoA in the cytosol. triphosphoribosyl-dephospho-CoA synthase, encoded by SEEC0708_RS06430 or WP_000706208.1.
- Water + Peptide-L-methionine + Oxidized thioredoxin ⇌ Peptide-L-methionine (R)-S-oxide + Reduced thioredoxin in the cytosol. Peptide-methionine thioredoxin-disulfide S-oxidoreductase, encoded by SEEC0708_RS12725. MetaNetX MNXR85179.

Genes: WP_000004383.1, SEEC0708_RS19130, SEEC0708_RS16325, WP_000679050.1, SEEC0708_RS16755, SEEC0708_RS20815, SEEC0708_RS15850, SEEC0708_RS15845, SEEC0708_RS06430, WP_000706208.1, SEEC0708_RS12725

Subsystem: Others